Pathway: Biosynthesis of amino acids - Kaistella jeonii
KEGG pathway cjg01230
Organism: Kaistella jeonii (Prokaryotes > Bacteria > Bacteroidota > Kaistella)
The steps and any description are KEGG's general ones. This genome's genes are matched to them by orthology.
Class: Pathway map

This map presents a modular architecture of the biosynthesis pathways of twenty amino acids, which may be viewed as consisting of the core part and its extensions. The core part is the KEGG module for conversion of three-carbon compounds from glyceraldehyde-3P to pyruvate, together with the pathways around serine and glycine. This KEGG module is the most conserved one in the KEGG MODULE database and is found in almost all the completely sequenced genomes. The extensions are the pathways containing the reaction modules RM001, RM033, RM032, and RM002 for biosynthesis of branched-chain amino acids (left) and basic amino acids (bottom), and the pathways for biosynthesis of histidine and aromatic amino acids (top right). It is interesting to note that the so-called essential amino acids that cannot be synthesized in human and other organisms generally appear in these extensions. Furthermore, the bottom extension of basic amino acids appears to be most divergent containing multiple pathways for lysine biosynthesis and multiple gene sets for arginine biosynthesis.

## Histidine biosynthesis, PRPP => histidine (module M00026, complete in this genome)
Step 1: 5-Phospho-alpha-D-ribose 1-diphosphate => 1-(5-Phospho-D-ribosyl)-ATP. 1-(5-Phospho-D-ribosyl)-ATP + Diphosphate <=> ATP + 5-Phospho-alpha-D-ribose 1-diphosphate (R01071, EC 2.4.2.17). Catalysed by ATP phosphoribosyltransferase: hisG (NCTC13459_00219).
Step 2: 1-(5-Phospho-D-ribosyl)-ATP => Phosphoribosyl-AMP. 1-(5-Phospho-D-ribosyl)-ATP + H2O <=> Phosphoribosyl-AMP + Diphosphate (R04035, EC 3.6.1.31). Catalysed by phosphoribosyl-AMP cyclohydrolase / phosphoribosyl-ATP pyrophosphohydrolase: hisE (NCTC13459_00226).
Step 3: Phosphoribosyl-AMP => 5-(5-Phospho-D-ribosylaminoformimino)-1-(5-phosphoribosyl)-imidazole-4-carboxamide. Phosphoribosyl-AMP + H2O <=> 5-(5-Phospho-D-ribosylaminoformimino)-1-(5-phosphoribosyl)-imidazole-4-carboxamide (R04037, EC 3.5.4.19). Catalysed by phosphoribosyl-AMP cyclohydrolase / phosphoribosyl-ATP pyrophosphohydrolase: hisE.
Step 4: 5-(5-Phospho-D-ribosylaminoformimino)-1-(5-phosphoribosyl)-imidazole-4-carboxamide <=> N-(5'-Phospho-D-1'-ribulosylformimino)-5-amino-1-(5''-phospho-D-ribosyl)-4-imidazolecarboxamide (R04640, EC 5.3.1.16). Catalysed by phosphoribosylformimino-5-aminoimidazole carboxamide ribotide isomerase: hisA (NCTC13459_00224).
Step 5: N-(5'-Phospho-D-1'-ribulosylformimino)-5-amino-1-(5''-phospho-D-ribosyl)-4-imidazolecarboxamide => D-erythro-1-(Imidazol-4-yl)glycerol 3-phosphate. N-(5'-Phospho-D-1'-ribulosylformimino)-5-amino-1-(5''-phospho-D-ribosyl)-4-imidazolecarboxamide + L-Glutamine <=> D-erythro-1-(Imidazol-4-yl)glycerol 3-phosphate + 1-(5'-Phosphoribosyl)-5-amino-4-imidazolecarboxamide + L-Glutamate (R04558, EC 4.3.2.10). Catalysed by imidazole glycerol-phosphate synthase subunit HisF: hisF_1 (NCTC13459_00225), hisF_2 (NCTC13459_02729); imidazole glycerol-phosphate synthase subunit HisH: hisH2 (NCTC13459_00223).
Step 6: D-erythro-1-(Imidazol-4-yl)glycerol 3-phosphate => 3-(Imidazol-4-yl)-2-oxopropyl phosphate. D-erythro-1-(Imidazol-4-yl)glycerol 3-phosphate <=> 3-(Imidazol-4-yl)-2-oxopropyl phosphate + H2O (R03457, EC 4.2.1.19). Catalysed by imidazoleglycerol-phosphate dehydratase / histidinol-phosphatase: hisB (NCTC13459_00222).
Step 7: 3-(Imidazol-4-yl)-2-oxopropyl phosphate => L-Histidinol phosphate. L-Histidinol phosphate + 2-Oxoglutarate <=> 3-(Imidazol-4-yl)-2-oxopropyl phosphate + L-Glutamate (R03243, EC 2.6.1.9). Catalysed by histidinol-phosphate aminotransferase: hisC (NCTC13459_00221).
Step 8: L-Histidinol phosphate => L-Histidinol. L-Histidinol phosphate + H2O <=> L-Histidinol + Orthophosphate (R03013, EC 3.1.3.15). Catalysed by imidazoleglycerol-phosphate dehydratase / histidinol-phosphatase: hisB.
Step 9: L-Histidinol => L-Histidinal. L-Histidinol + NAD+ <=> L-Histidinal + NADH + H+ (R03012, EC 1.1.1.23). Catalysed by histidinol dehydrogenase: hisD (NCTC13459_00220).
Step 10: L-Histidinal => L-Histidine. L-Histidinal + H2O + NAD+ <=> L-Histidine + NADH + H+ (R01163, EC 1.1.1.23). Catalysed by histidinol dehydrogenase: hisD.

## Tryptophan biosynthesis, chorismate => tryptophan (module M00023, complete in this genome)
Step 1: Chorismate => Anthranilate. Chorismate + Ammonia <=> Anthranilate + Pyruvate + H2O (R00985, EC 4.1.3.27). Catalysed by anthranilate synthase component I: trpE (NCTC13459_00857); anthranilate synthase component II: pabA (NCTC13459_00856). Alternatively: Chorismate + L-Glutamine <=> Anthranilate + Pyruvate + L-Glutamate (R00986, EC 4.1.3.27). Catalysed by anthranilate synthase component I: trpE; anthranilate synthase component II: pabA.
Step 2: Anthranilate => N-(5-Phospho-D-ribosyl)anthranilate. N-(5-Phospho-D-ribosyl)anthranilate + Diphosphate <=> Anthranilate + 5-Phospho-alpha-D-ribose 1-diphosphate (R01073, EC 2.4.2.18). Catalysed by anthranilate phosphoribosyltransferase: trpD (NCTC13459_00854).
Step 3: N-(5-Phospho-D-ribosyl)anthranilate <=> 1-(2-Carboxyphenylamino)-1-deoxy-D-ribulose 5-phosphate (R03509, EC 5.3.1.24). Catalysed by phosphoribosylanthranilate isomerase: trpF (NCTC13459_00852).
Step 4: 1-(2-Carboxyphenylamino)-1-deoxy-D-ribulose 5-phosphate => Indoleglycerol phosphate. 1-(2-Carboxyphenylamino)-1-deoxy-D-ribulose 5-phosphate <=> Indoleglycerol phosphate + CO2 + H2O (R03508, EC 4.1.1.48). Catalysed by indole-3-glycerol phosphate synthase: trpC (NCTC13459_00853).
Step 5: Indoleglycerol phosphate => L-Tryptophan. L-Serine + Indoleglycerol phosphate <=> L-Tryptophan + D-Glyceraldehyde 3-phosphate + H2O (R02722, EC 4.2.1.20). Catalysed by tryptophan synthase alpha chain: trpA (NCTC13459_00850); tryptophan synthase beta chain: trpB (NCTC13459_00851).

## Glycolysis, core module involving three-carbon compounds (module M00002, complete in this genome)
Step 1: Glycerone phosphate <=> D-Glyceraldehyde 3-phosphate. D-Glyceraldehyde 3-phosphate <=> Glycerone phosphate (R01015, EC 5.3.1.1). Catalysed by triosephosphate isomerase (TIM): tpiA (NCTC13459_00807).
Step 2: D-Glyceraldehyde 3-phosphate <=> 3-Phospho-D-glyceroyl phosphate. D-Glyceraldehyde 3-phosphate + Orthophosphate + NAD+ <=> 3-Phospho-D-glyceroyl phosphate + NADH + H+ (R01061, EC 1.2.1.12). Catalysed by glyceraldehyde 3-phosphate dehydrogenase (phosphorylating): gapA (NCTC13459_01164).
Step 3: 3-Phospho-D-glyceroyl phosphate <=> 3-Phospho-D-glycerate. ATP + 3-Phospho-D-glycerate <=> ADP + 3-Phospho-D-glyceroyl phosphate (R01512, EC 2.7.2.3). Catalysed by phosphoglycerate kinase: pgk (NCTC13459_02053).
Step 4: 3-Phospho-D-glycerate <=> 2-Phospho-D-glycerate. 2-Phospho-D-glycerate <=> 3-Phospho-D-glycerate (R01518, EC 5.4.2.12). Catalysed by 2,3-bisphosphoglycerate-independent phosphoglycerate mutase: gpmI (NCTC13459_00660).
Step 5: 2-Phospho-D-glycerate <=> Phosphoenolpyruvate. 2-Phospho-D-glycerate <=> Phosphoenolpyruvate + H2O (R00658, EC 4.2.1.11). Catalysed by enolase 1/2/3: eno (NCTC13459_01598).
Step 6: Phosphoenolpyruvate => Pyruvate. ATP + Pyruvate <=> ADP + Phosphoenolpyruvate (R00200, EC 2.7.1.40). Catalysed by pyruvate kinase: pyk (NCTC13459_02475).

## Pentose phosphate pathway, non-oxidative phase, fructose-6P => ribose-5P (module M00007, complete in this genome)
Step 1: D-Fructose 6-phosphate + D-Glyceraldehyde 3-phosphate <=> D-Erythrose 4-phosphate + D-Xylulose 5-phosphate (R01067, EC 2.2.1.1). Catalysed by transketolase: tkt_1 (NCTC13459_02954), dxs (NCTC13459_03064), tkt_2 (NCTC13459_03065).
Step 2: D-Erythrose 4-phosphate + D-Fructose 6-phosphate <=> Sedoheptulose 7-phosphate + D-Glyceraldehyde 3-phosphate. Sedoheptulose 7-phosphate + D-Glyceraldehyde 3-phosphate <=> D-Erythrose 4-phosphate + D-Fructose 6-phosphate (R08575, EC 2.2.1.2). Catalysed by transaldolase: tal_1 (NCTC13459_00412), tal_2 (NCTC13459_02956).
Step 3: Sedoheptulose 7-phosphate + D-Glyceraldehyde 3-phosphate <=> D-Ribose 5-phosphate + D-Xylulose 5-phosphate (R01641, EC 2.2.1.1). Catalysed by transketolase: tkt_1, dxs, tkt_2.
Step 4: D-Xylulose 5-phosphate <=> D-Ribulose 5-phosphate. D-Ribulose 5-phosphate <=> D-Xylulose 5-phosphate (R01529, EC 5.1.3.1). Catalysed by ribulose-phosphate 3-epimerase: rpe (NCTC13459_00625).
Step 5: D-Ribulose 5-phosphate <=> D-Ribose 5-phosphate. D-Ribose 5-phosphate <=> D-Ribulose 5-phosphate (R01056, EC 5.3.1.6). Catalysed by ribose 5-phosphate isomerase B: rpiB_1 (NCTC13459_02052), rpiB_2 (NCTC13459_02955).

## Citrate cycle, first carbon oxidation, oxaloacetate => 2-oxoglutarate (module M00010, complete in this genome)
Step 1: Oxaloacetate + Acetyl-CoA => Citrate. Citrate + CoA <=> Acetyl-CoA + H2O + Oxaloacetate (R00351, EC 2.3.3.1). Catalysed by citrate synthase: gltA2 (NCTC13459_01597).
Step 2: Citrate => Isocitrate. Citrate <=> cis-Aconitate + H2O (R01325, EC 4.2.1.3). Catalysed by aconitate hydratase: acn (NCTC13459_02333). Then: Isocitrate <=> cis-Aconitate + H2O (R01900, EC 4.2.1.3). Catalysed by aconitate hydratase: acn. Alternatively: Citrate <=> Isocitrate (R01324, EC 4.2.1.3). Catalysed by aconitate hydratase: acn.
Step 3: Isocitrate => 2-Oxoglutarate. Isocitrate + NADP+ <=> Oxalosuccinate + NADPH + H+ (R01899, EC 1.1.1.42). Catalysed by isocitrate dehydrogenase: icd_1 (NCTC13459_00384), icd_2 (NCTC13459_02606). Then: Oxalosuccinate <=> 2-Oxoglutarate + CO2 (R00268, EC 1.1.1.42). Catalysed by isocitrate dehydrogenase: icd_1, icd_2. Alternatively: Isocitrate + NADP+ <=> 2-Oxoglutarate + CO2 + NADPH + H+ (R00267, EC 1.1.1.42). Catalysed by isocitrate dehydrogenase: icd_1, icd_2.

## Cysteine biosynthesis, serine => cysteine (module M00021, complete in this genome)
Step 1: L-Serine => O-Acetyl-L-serine. L-Serine + Acetyl-CoA <=> O-Acetyl-L-serine + CoA (R00586, EC 2.3.1.30). Catalysed by serine O-acetyltransferase: cysE_1 (NCTC13459_01375), cysE_2 (NCTC13459_01827).
Step 2: O-Acetyl-L-serine + Hydrogen sulfide => L-Cysteine. O-Acetyl-L-serine + Hydrogen sulfide <=> L-Cysteine + Acetate (R00897, EC 2.5.1.47). Catalysed by cysteine synthase: cysK (NCTC13459_01376).

## Cysteine biosynthesis, homocysteine + serine => cysteine (module M00338, complete in this genome)
Step 1: L-Serine + L-Homocysteine => L-Cystathionine. L-Serine + L-Homocysteine <=> L-Cystathionine + H2O (R01290, EC 4.2.1.22). Catalysed by cystathionine beta-synthase: cbs_1 (NCTC13459_00687), cbs_2 (NCTC13459_01129).
Step 2: L-Cystathionine => L-Cysteine. L-Cystathionine + H2O <=> L-Cysteine + Ammonia + 2-Oxobutanoate (R01001, EC 4.4.1.1). Catalysed by cystathionine gamma-lyase: metC (NCTC13459_01308).

## Lysine biosynthesis, succinyl-DAP pathway, aspartate => lysine (module M00016, partly present)
Step 1: L-Aspartate => 4-Phospho-L-aspartate. ATP + L-Aspartate <=> ADP + 4-Phospho-L-aspartate (R00480, EC 2.7.2.4). Catalysed by aspartate kinase: thrA_2 (NCTC13459_02774); bifunctional aspartokinase / homoserine dehydrogenase 1: thrA_1 (NCTC13459_01669).
Step 2: 4-Phospho-L-aspartate => L-Aspartate 4-semialdehyde. L-Aspartate 4-semialdehyde + Orthophosphate + NADP+ <=> 4-Phospho-L-aspartate + NADPH + H+ (R02291, EC 1.2.1.11). Catalysed by aspartate-semialdehyde dehydrogenase: asd (NCTC13459_01850).
Step 3: L-Aspartate 4-semialdehyde => (2S,4S)-4-Hydroxy-2,3,4,5-tetrahydrodipicolinate. L-Aspartate 4-semialdehyde + Pyruvate <=> (2S,4S)-4-Hydroxy-2,3,4,5-tetrahydrodipicolinate + H2O (R10147, EC 4.3.3.7). Catalysed by 4-hydroxy-tetrahydrodipicolinate synthase: dapA (NCTC13459_02907).
Step 4: (2S,4S)-4-Hydroxy-2,3,4,5-tetrahydrodipicolinate => 2,3,4,5-Tetrahydrodipicolinate. 2,3,4,5-Tetrahydrodipicolinate + NAD+ + H2O <=> (2S,4S)-4-Hydroxy-2,3,4,5-tetrahydrodipicolinate + NADH + H+ (R04198, EC 1.17.1.8). Catalysed by 4-hydroxy-tetrahydrodipicolinate reductase: dapB (NCTC13459_00134). Alternatively: 2,3,4,5-Tetrahydrodipicolinate + NADP+ + H2O <=> (2S,4S)-4-Hydroxy-2,3,4,5-tetrahydrodipicolinate + NADPH + H+ (R04199, EC 1.17.1.8). Catalysed by 4-hydroxy-tetrahydrodipicolinate reductase: dapB.
Step 5: 2,3,4,5-Tetrahydrodipicolinate => N-Succinyl-2-L-amino-6-oxoheptanedioate. Succinyl-CoA + 2,3,4,5-Tetrahydrodipicolinate + H2O <=> CoA + N-Succinyl-2-L-amino-6-oxoheptanedioate (R04365, EC 2.3.1.117). Catalysed by 2,3,4,5-tetrahydropyridine-2,6-dicarboxylate N-succinyltransferase: dapD (NCTC13459_00212).
Step 6: N-Succinyl-2-L-amino-6-oxoheptanedioate => N-Succinyl-LL-2,6-diaminoheptanedioate. N-Succinyl-LL-2,6-diaminoheptanedioate + 2-Oxoglutarate <=> N-Succinyl-2-L-amino-6-oxoheptanedioate + L-Glutamate (R04475, EC 2.6.1.17). Catalysed by acetylornithine/N-succinyldiaminopimelate aminotransferase: argD (NCTC13459_01144).
Step 7: N-Succinyl-LL-2,6-diaminoheptanedioate => LL-2,6-Diaminoheptanedioate. Reaction R02734. No gene is listed for this step.
Step 8: LL-2,6-Diaminoheptanedioate <=> meso-2,6-Diaminoheptanedioate (R02735, EC 5.1.1.7). Catalysed by diaminopimelate epimerase: dapF (NCTC13459_00071).
Step 9: meso-2,6-Diaminoheptanedioate => L-Lysine. meso-2,6-Diaminoheptanedioate <=> L-Lysine + CO2 (R00451, EC 4.1.1.20). Catalysed by diaminopimelate decarboxylase: lysA (NCTC13459_02251).

## Methionine biosynthesis, aspartate => homoserine => methionine (module M00017, partly present)
Step 1: L-Aspartate => 4-Phospho-L-aspartate. Reaction R00480 (thrA_2, thrA_1), as in step 1 of module M00016.
Step 2: 4-Phospho-L-aspartate => L-Aspartate 4-semialdehyde. Reaction R02291 (asd), as in step 2 of module M00016.
Step 3: L-Aspartate 4-semialdehyde => L-Homoserine. L-Homoserine + NAD+ <=> L-Aspartate 4-semialdehyde + NADH + H+ (R01773, EC 1.1.1.3). Catalysed by bifunctional aspartokinase / homoserine dehydrogenase 1: thrA_1. Alternatively: L-Homoserine + NADP+ <=> L-Aspartate 4-semialdehyde + NADPH + H+ (R01775, EC 1.1.1.3). Catalysed by bifunctional aspartokinase / homoserine dehydrogenase 1: thrA_1.
Step 4: L-Homoserine => O-Succinyl-L-homoserine. Succinyl-CoA + L-Homoserine <=> CoA + O-Succinyl-L-homoserine (R01777, EC 2.3.1.46). Catalysed by homoserine O-acetyltransferase/O-succinyltransferase: metX (NCTC13459_01670).
Step 5: O-Succinyl-L-homoserine => L-Cystathionine. Reaction R03260. No gene is listed for this step.
Step 6: From the product of step 3: L-Homoserine => O-Phospho-L-homoserine. Reaction R01771. No gene is listed for this step.
Step 7: O-Phospho-L-homoserine => L-Cystathionine. Reaction R13363. No gene is listed for this step.
Step 8: L-Cystathionine => L-Homocysteine. Reaction R01286. No gene is listed for this step.
Step 9: L-Homocysteine => L-Methionine. 5-Methyltetrahydrofolate + L-Homocysteine <=> Tetrahydrofolate + L-Methionine (R00946, EC 2.1.1.13). Catalysed by 5-methyltetrahydrofolate--homocysteine methyltransferase: metH_1 (NCTC13459_01665), metH_2 (NCTC13459_01667).

## Shikimate pathway, phosphoenolpyruvate + erythrose-4P => chorismate (module M00022, partly present)
Step 1: Phosphoenolpyruvate + D-Erythrose 4-phosphate => 2-Dehydro-3-deoxy-D-arabino-heptonate 7-phosphate. Reaction R01826. No gene is listed for this step.
Step 2: 2-Dehydro-3-deoxy-D-arabino-heptonate 7-phosphate => 3-Dehydroquinate. 2-Dehydro-3-deoxy-D-arabino-heptonate 7-phosphate <=> 3-Dehydroquinate + Orthophosphate (R03083, EC 4.2.3.4). Catalysed by 3-dehydroquinate synthase: aroB (NCTC13459_00170).
Step 3: 3-Dehydroquinate => 3-Dehydroshikimate. 3-Dehydroquinate <=> 3-Dehydroshikimate + H2O (R03084, EC 4.2.1.10). Catalysed by 3-dehydroquinate dehydratase II: aroQ (NCTC13459_01696).
Step 4: 3-Dehydroshikimate => Shikimate. Reaction R02413. No gene is listed for this step.
Step 5: Shikimate => Shikimate 3-phosphate. ATP + Shikimate <=> ADP + Shikimate 3-phosphate (R02412, EC 2.7.1.71). Catalysed by shikimate kinase: aroK (NCTC13459_02914).
Step 6: Shikimate 3-phosphate => 5-O-(1-Carboxyvinyl)-3-phosphoshikimate. Phosphoenolpyruvate + Shikimate 3-phosphate <=> Orthophosphate + 5-O-(1-Carboxyvinyl)-3-phosphoshikimate (R03460, EC 2.5.1.19). Catalysed by 3-phosphoshikimate 1-carboxyvinyltransferase: aroA (NCTC13459_01659).
Step 7: 5-O-(1-Carboxyvinyl)-3-phosphoshikimate => Chorismate. 5-O-(1-Carboxyvinyl)-3-phosphoshikimate <=> Chorismate + Orthophosphate (R01714, EC 4.2.3.5). Catalysed by chorismate synthase: aroC (NCTC13459_02623).

## Phenylalanine biosynthesis, chorismate => phenylpyruvate => phenylalanine (module M00024, partly present)
Step 1: Chorismate <=> Prephenate (R01715, EC 5.4.99.5). Catalysed by chorismate mutase: aroF (NCTC13459_00621).
Step 2: Prephenate => Phenylpyruvate. Prephenate <=> Phenylpyruvate + H2O + CO2 (R01373, EC 4.2.1.51). Catalysed by prephenate dehydratase: pheA (NCTC13459_03117).
Step 3: Phenylpyruvate => L-Phenylalanine. L-Phenylalanine + 2-Oxoglutarate <=> Phenylpyruvate + L-Glutamate (R00694, EC 2.6.1.1, 2.6.1.9). Catalysed by aspartate aminotransferase: NCTC13459_00637, NCTC13459_00773, aspC (NCTC13459_01506); histidinol-phosphate aminotransferase: hisC.

## Tyrosine biosynthesis, chorismate => HPP => tyrosine (module M00025, partly present)
Step 1: Chorismate => Prephenate. Reaction R01715 (aroF), as in step 1 of module M00024.
Step 2: Prephenate => 3-(4-Hydroxyphenyl)pyruvate. Prephenate + NAD+ <=> 3-(4-Hydroxyphenyl)pyruvate + CO2 + NADH + H+ (R01728, EC 1.3.1.12). Catalysed by prephenate dehydrogenase: tyrC (NCTC13459_00814).
Step 3: 3-(4-Hydroxyphenyl)pyruvate => L-Tyrosine. L-Tyrosine + 2-Oxoglutarate <=> 3-(4-Hydroxyphenyl)pyruvate + L-Glutamate (R00734, EC 2.6.1.1, 2.6.1.9). Catalysed by aspartate aminotransferase: NCTC13459_00637, NCTC13459_00773, aspC; histidinol-phosphate aminotransferase: hisC.

## Serine biosynthesis, glycerate-3P => serine (module M00020, partly present)
Step 1: 3-Phospho-D-glycerate <=> 3-Phosphonooxypyruvate. 3-Phospho-D-glycerate + NAD+ <=> 3-Phosphonooxypyruvate + NADH + H+ (R01513, EC 1.1.1.95). Catalysed by D-3-phosphoglycerate dehydrogenase / 2-oxoglutarate reductase: serA_1 (NCTC13459_00464), serA_2 (NCTC13459_02326), serA_3 (NCTC13459_03111).
Step 2: 3-Phosphonooxypyruvate <=> O-Phospho-L-serine. O-Phospho-L-serine + 2-Oxoglutarate <=> 3-Phosphonooxypyruvate + L-Glutamate (R04173, EC 2.6.1.52). Catalysed by phosphoserine aminotransferase: serC (NCTC13459_00465).
Step 3: O-Phospho-L-serine => L-Serine. Reaction R00582. No gene is listed for this step.

## Formaldehyde assimilation, ribulose monophosphate pathway (module M00345, partly present)
Step 1: D-Ribulose 5-phosphate + Formaldehyde <=> D-arabino-Hex-3-ulose 6-phosphate. Reaction R05338. No gene is listed for this step.
Step 2: D-arabino-Hex-3-ulose 6-phosphate <=> D-Fructose 6-phosphate. Reaction R05339. No gene is listed for this step.
Step 3: D-Fructose 6-phosphate <=> D-Fructose 1,6-bisphosphate. ATP + D-Fructose 6-phosphate <=> ADP + D-Fructose 1,6-bisphosphate (R00756, EC 2.7.1.11). Catalysed by 6-phosphofructokinase 1: pfkA (NCTC13459_01163).
Step 4: D-Fructose 1,6-bisphosphate <=> D-Glyceraldehyde 3-phosphate. D-Fructose 1,6-bisphosphate <=> Glycerone phosphate + D-Glyceraldehyde 3-phosphate (R01068, EC 4.1.2.13). Catalysed by fructose-bisphosphate aldolase, class I: fda (NCTC13459_02948); fructose-bisphosphate aldolase, class II: fbaA (NCTC13459_01958).

## Further reactions
  3-Methyl-2-oxobutanoic acid <=> L-Valine. L-Valine + 2-Oxoglutarate <=> 3-Methyl-2-oxobutanoic acid + L-Glutamate (R01214, EC 2.6.1.42). Catalysed by branched-chain amino acid aminotransferase: ilvE (NCTC13459_00631).
  (S)-3-Methyl-2-oxopentanoic acid <=> L-Isoleucine. L-Isoleucine + 2-Oxoglutarate <=> (S)-3-Methyl-2-oxopentanoic acid + L-Glutamate (R02199, EC 2.6.1.42). Catalysed by branched-chain amino acid aminotransferase: ilvE.
  N-Acetyl-L-glutamate 5-semialdehyde => N-Acetylornithine. N-Acetylornithine + 2-Oxoglutarate <=> N-Acetyl-L-glutamate 5-semialdehyde + L-Glutamate (R02283, EC 2.6.1.11). Catalysed by acetylornithine/N-succinyldiaminopimelate aminotransferase: argD.
  L-Methionine => S-Adenosyl-L-methionine. Orthophosphate + Diphosphate + S-Adenosyl-L-methionine <=> ATP + L-Methionine + H2O (R00177, EC 2.5.1.6). Catalysed by S-adenosylmethionine synthetase: metK (NCTC13459_02359).
  O-Phospho-L-homoserine => L-Threonine. O-Phospho-L-homoserine + H2O <=> L-Threonine + Orthophosphate (R01466, EC 4.2.3.1). Catalysed by threonine synthase: thrC (NCTC13459_01259).
  (S)-1-Pyrroline-5-carboxylate => L-Proline. L-Proline + NADP+ <=> (S)-1-Pyrroline-5-carboxylate + NADPH + H+ (R01251, EC 1.5.1.2). Catalysed by pyrroline-5-carboxylate reductase: proC (NCTC13459_01503).
  L-Arogenate => L-Phenylalanine. L-Arogenate <=> L-Phenylalanine + H2O + CO2 (R00691, EC 4.2.1.51). Catalysed by prephenate dehydratase: pheA.
  D-Ribose 5-phosphate => 5-Phospho-alpha-D-ribose 1-diphosphate. ATP + D-Ribose 5-phosphate <=> AMP + 5-Phospho-alpha-D-ribose 1-diphosphate (R01049, EC 2.7.6.1). Catalysed by ribose-phosphate pyrophosphokinase: prs (NCTC13459_02099).
  L-Aspartate <=> Oxaloacetate. L-Aspartate + 2-Oxoglutarate <=> Oxaloacetate + L-Glutamate (R00355, EC 2.6.1.1). Catalysed by aspartate aminotransferase: NCTC13459_00637, NCTC13459_00773, aspC.
  L-Aspartate => L-Asparagine. ATP + L-Aspartate + L-Glutamine + H2O <=> AMP + Diphosphate + L-Asparagine + L-Glutamate (R00578, EC 6.3.5.4). Catalysed by asparagine synthase (glutamine-hydrolysing): asnB_1 (NCTC13459_01811), asnB_2 (NCTC13459_02304), asnB_3 (NCTC13459_03083).
  L-Glutamate => L-Glutamine. ATP + L-Glutamate + Ammonia <=> ADP + Orthophosphate + L-Glutamine (R00253, EC 6.3.1.2). Catalysed by glutamine synthetase: glnA (NCTC13459_02109).
  L-Threonine <=> Glycine. L-Threonine <=> Glycine + Acetaldehyde (R00751, EC 4.1.2.48). Catalysed by threonine aldolase: ltaE (NCTC13459_01893).
  Glycine <=> L-Serine. 5,10-Methylenetetrahydrofolate + Glycine + H2O <=> Tetrahydrofolate + L-Serine (R00945, EC 2.1.2.1). Catalysed by glycine hydroxymethyltransferase: glyA2 (NCTC13459_02648).
  L-Serine => Pyruvate. L-Serine <=> Pyruvate + Ammonia (R00220, EC 4.3.1.17). Catalysed by L-serine dehydratase: tdcG (NCTC13459_00817).
  (S)-1-Pyrroline-5-carboxylate => L-Proline. L-Proline + NAD+ <=> (S)-1-Pyrroline-5-carboxylate + NADH + H+ (R01248, EC 1.5.1.2). Catalysed by pyrroline-5-carboxylate reductase: proC.
  O-Phospho-L-serine => L-Cysteine. O-Phospho-L-serine + Hydrogen sulfide <=> L-Cysteine + Orthophosphate (R07274, EC 2.5.1.47). Catalysed by cysteine synthase: cysK.
  L-Histidinol => L-Histidine. L-Histidinol + 2 NAD+ + H2O <=> L-Histidine + 2 NADH + 2 H+ (R01158, EC 1.1.1.23). Catalysed by histidinol dehydrogenase: hisD.
  L-Leucine <=> 4-Methyl-2-oxopentanoate. L-Leucine + 2-Oxoglutarate <=> 4-Methyl-2-oxopentanoate + L-Glutamate (R01090, EC 2.6.1.42). Catalysed by branched-chain amino acid aminotransferase: ilvE.

## Modules complete in this genome
  Cysteine biosynthesis, serine => cysteine (M00021)
  Tryptophan biosynthesis, chorismate => tryptophan (M00023)
  Histidine biosynthesis, PRPP => histidine (M00026)
  Cysteine biosynthesis, homocysteine + serine => cysteine (M00338)
  Citrate cycle, first carbon oxidation, oxaloacetate => 2-oxoglutarate (M00010)
  Glycolysis, core module involving three-carbon compounds (M00002)
  PRPP biosynthesis, ribose-5P => PRPP (M00005)
  Pentose phosphate pathway, non-oxidative phase, fructose-6P => ribose-5P (M00007)
